Achromobacter xylosoxidans GCA_001299295.1 (cristalzucsd/Achromobacter_xylosoxidans): Tyrosine metabolism
Organism: Achromobacter xylosoxidans
4 reactions and 4 genes.
The model file names no subsystems; reactions are grouped by the subsystem or pathway that their identifiers have in BiGG, VMH, KEGG or MetaCyc, so a group may be only a fragment of its pathway.

- 3-(4-Hydroxyphenyl)pyruvate + O2 => CO2 + Homogentisate in the cytoplasm. 4 Hydroxyphenylpyruvateoxygen oxidoreductase (EC 1.13.11.27), encoded by G_CUJ49790__46__1.
- O2 + Homogentisate => H+ + 4 Maleylacetoacetate in the cytoplasm. Homogentisateoxygen 1 2 oxidoreductase decyclizing (EC 1.13.11.5), encoded by G_CUI88246__46__1 or G_CUI88246__46__1.
- 4 Maleylacetoacetate => 4 Fumarylacetoacetate in the cytoplasm. Maleylacetoacetate isomerase (EC 5.2.1.2), encoded by G_CUI76769__46__1.
- H2O + 4 Fumarylacetoacetate => H+ + Acetoacetate + Fumarate in the cytoplasm. Fumarylacetoacetase (EC 3.7.1.2), encoded by G_CUI88220__46__1.

Genes: G_CUJ49790__46__1, G_CUI76769__46__1, G_CUI88220__46__1, G_CUI88246__46__1